salinosporamide A biosynthesis in an organism or community that the file does not name
Subsystem of Negativibacillus_faecipullorum_corn_gapFilled_adapted (ParkinsonLab/Chicken_microbiome), a genome-scale metabolic model of an organism or community that the file does not name. It holds 11 reactions and 1 gene.

1. Adenosine:phosphate alpha-D-ribosyltransferase (rxn01138_c0), EC 2.4.2.1
   Phosphate + Adenosine <-> Adenine + Ribose 1-phosphate  (cytosol)
   Genes: k141_336_1426_740

2. Deoxyadenosine:orthophosphate ribosyltransferase (rxn01859_c0), EC 2.4.2.1
   Phosphate + Deoxyadenosine <-> Adenine + deoxyribose-1-phosphate  (cytosol)
   Genes: k141_336_1426_740

3. Deoxyguanosine:orthophosphate ribosyltransferase (rxn01446_c0), EC 2.4.2.1
   Phosphate + Deoxyguanosine <-> Guanine + deoxyribose-1-phosphate  (cytosol)
   Genes: k141_336_1426_740

4. guanosine:phosphate alpha-D-ribosyltransferase (rxn01548_c0), EC 2.4.2.1
   Phosphate + Guanosine <-> Ribose 1-phosphate + Guanine  (cytosol)
   Genes: k141_336_1426_740

5. inosine:phosphate alpha-D-ribosyltransferase (rxn01358_c0), EC 2.4.2.1
   Phosphate + Inosine <-> Ribose 1-phosphate + HYXN  (cytosol)
   Genes: k141_336_1426_740

6. Deoxyinosine:orthophosphate ribosyltransferase (rxn01985_c0), EC 2.4.2.1
   Phosphate + Deoxyinosine <-> HYXN + deoxyribose-1-phosphate  (cytosol)
   Genes: k141_336_1426_740

7. deoxyuridine:orthophosphate 2-deoxy-D-ribosyltransferase (rxn01799_c0), EC 2.4.2.1
   Phosphate + Deoxyuridine <-> Uracil + deoxyribose-1-phosphate  (cytosol)
   Genes: k141_336_1426_740

8. purine-nucleoside:phosphate ribosyltransferase (rxn01684_c0), EC 2.4.2.1
   Phosphate + Nebularine <-> Ribose 1-phosphate + Purine  (cytosol)
   Genes: k141_336_1426_740

9. N-Ribosylnicotinamide:orthophosphate ribosyltransferase (rxn01646_c0), EC 2.4.2.1
   Phosphate + N-Ribosylnicotinamide -> H+ + Ribose 1-phosphate + Nicotinamide  (cytosol)
   Genes: k141_336_1426_740

10. Nicotinate D-ribonucleoside:orthophosphate ribosyltransferase (rxn01647_c0), EC 2.4.2.1
   Phosphate + Nicotinate D-ribonucleoside -> H+ + Ribose 1-phosphate + Niacin  (cytosol)
   Genes: k141_336_1426_740

11. Xanthosine:orthophosphate ribosyltransferase (rxn01649_c0), EC 2.4.2.1
   Phosphate + Xanthosine -> Ribose 1-phosphate + XAN  (cytosol)
   Genes: k141_336_1426_740